AGORA2 Staphylococcus aureus M1253: Glutathione metabolism
Organism: Staphylococcus aureus M1253
6 reactions and 4 genes.

- L-3-Cyanoalanine + L-glutamate + H+ <-> gamma-Glutamyl-beta-cyanoalanine + H2O in the cytosol. (5-Glutamyl)-peptide:amino-acid 5-glutamyltransferase (EC 2.3.2.2), encoded by U7E_RS09210. MetaNetX MNXR74185.
- L-3-Cyanoalanine + L-glutamate + 2 H+ -> gamma-Glutamyl-3-aminopropiononitrile + CO2 + H2O in the cytosol. (5-Glutamyl)-peptide:amino-acid 5-glutamyltransferase (EC 2.3.2.2), encoded by U7E_RS09210. MetaNetX MNXR79647.
- L-cysteinylglycine + H2O -> L-cysteine + Glycine in the cytosol. Alanyl Aminopeptidase (Cys-Gly) (EC 3.4.11.1, 3.4.11.2, 3.4.11.23, 3.4.13.-, 3.4.13.18), encoded by U7E_RS04265 or U7E_RS12645 or U7E_RS15855. Rhea 28786; KEGG R00899; MetaNetX MNXR95828.
- ATP + L-cysteine + L-glutamate -> ADP + gamma-L-Glutamyl-L-cysteine + H+ + phosphate in the cytosol. Gamma-Glutamylcysteine Synthetase (EC 6.3.2.2), no gene assigned. Rhea 13288; KEGG R00894; MetaNetX MNXR100074.
- ATP + gamma-L-Glutamyl-L-cysteine + Glycine -> ADP + Reduced glutathione + H+ + phosphate in the cytosol. Glutathione Synthetase (EC 6.3.2.3), no gene assigned. Rhea 13560; KEGG R00497; MetaNetX MNXR100450.
- L-cysteinylglycine + L-glutamate -> Reduced glutathione + H2O in the cytosol. Gamma-glutamyltransferase (EC 2.3.2.2), encoded by U7E_RS09210. MetaNetX MNXR31648.